A KEGG organism pathway
Organism: Hydrogenophaga sp. PAMC20947 (Prokaryotes > Bacteria > Betaproteobacteria > Hydrogenophaga)
Derived from the reference map by orthology, which does not show that the pathway is active here.

Reaction sequence 1:
1. L-Arginine => Agmatine. L-Arginine <=> Agmatine + CO2 (R00566, EC 4.1.1.19). Catalysed by arginine decarboxylase: E5678_05300.
2. Agmatine => Putrescine. Agmatine + H2O <=> Putrescine + Urea (R01157, EC 3.5.3.11). Catalysed by agmatinase: speB (E5678_17100).
3. New starting compound: S-Adenosyl-L-methionine => S-Adenosylmethioninamine. S-Adenosyl-L-methionine + H+ <=> S-Adenosylmethioninamine + CO2 (R00178, EC 4.1.1.50). Catalysed by S-adenosylmethionine decarboxylase: speD (E5678_14100).
4. S-Adenosylmethioninamine + Putrescine => Spermidine. S-Adenosylmethioninamine + Putrescine <=> 5'-Methylthioadenosine + Spermidine (R01920, EC 2.5.1.16). Catalysed by spermidine synthase: E5678_14095, E5678_18900.

Reaction sequence 2:
1. L-Glutamate => L-Glutamyl 5-phosphate. ATP + L-Glutamate <=> ADP + L-Glutamyl 5-phosphate (R00239, EC 2.7.2.11). Catalysed by glutamate 5-kinase: E5678_12005.
2. L-Glutamyl 5-phosphate => L-Glutamate 5-semialdehyde. L-Glutamate 5-semialdehyde + Orthophosphate + NADP+ <=> L-Glutamyl 5-phosphate + NADPH + H+ (R03313, EC 1.2.1.41). Catalysed by glutamate-5-semialdehyde dehydrogenase: E5678_19340.
3. L-Glutamate 5-semialdehyde <=> (S)-1-Pyrroline-5-carboxylate. L-Glutamate 5-semialdehyde <=> (S)-1-Pyrroline-5-carboxylate + H2O (R03314). Non-enzymatic.
4. (S)-1-Pyrroline-5-carboxylate <=> L-Proline. L-Proline + NADP+ <=> (S)-1-Pyrroline-5-carboxylate + NADPH + H+ (R01251, EC 1.5.1.2). Catalysed by pyrroline-5-carboxylate reductase: E5678_14505.

Reaction sequence 3:
1. L-Proline => (S)-1-Pyrroline-5-carboxylate. L-Proline + Quinone <=> (S)-1-Pyrroline-5-carboxylate + Hydroquinone (R01253, EC 1.5.5.2). Catalysed by RHH-type transcriptional regulator, proline utilization regulon repressor / proline dehydrogenase / delta 1-pyrroline-5-carboxylate dehydrogenase: E5678_14830.
2. (S)-1-Pyrroline-5-carboxylate <=> L-Glutamate 5-semialdehyde. L-Glutamate 5-semialdehyde <=> (S)-1-Pyrroline-5-carboxylate + H2O (R03314). Non-enzymatic.
3. L-Glutamate 5-semialdehyde => L-Glutamate. L-Glutamate 5-semialdehyde + NADP+ + H2O <=> L-Glutamate + NADPH + H+ (R13148, EC 1.2.1.88). Catalysed by RHH-type transcriptional regulator, proline utilization regulon repressor / proline dehydrogenase / delta 1-pyrroline-5-carboxylate dehydrogenase: E5678_14830.

Further reactions:
  N4-Acetylaminobutanal => 4-Acetamidobutanoate. N4-Acetylaminobutanal + NAD+ + H2O <=> 4-Acetamidobutanoate + NADH + H+ (R05050, EC 1.2.1.3). Catalysed by aldehyde dehydrogenase (NAD+): E5678_13145, E5678_13975, E5678_17340.
  gamma-L-Glutamylputrescine => gamma-Glutamyl-gamma-aminobutyraldehyde. gamma-L-Glutamylputrescine + H2O + Oxygen <=> gamma-Glutamyl-gamma-aminobutyraldehyde + Ammonia + Hydrogen peroxide (R07415, EC 1.4.3.-). Catalysed by gamma-glutamylputrescine oxidase: E5678_14625, E5678_17095.
  (S)-1-Pyrroline-5-carboxylate <=> L-Proline. L-Proline + NAD+ <=> (S)-1-Pyrroline-5-carboxylate + NADH + H+ (R01248, EC 1.5.1.2). Catalysed by pyrroline-5-carboxylate reductase: E5678_14505.
  L-Arginine => L-Ornithine. L-Arginine + H2O <=> L-Ornithine + Urea (R00551, EC 3.5.3.1). Catalysed by arginase: rocF (E5678_19855).
  4-Guanidinobutanamide => 4-Guanidinobutanoate. 4-Guanidinobutanamide + H2O <=> 4-Guanidinobutanoate + Ammonia (R03180, EC 3.5.1.4). Catalysed by amidase: E5678_03375, E5678_16575.
  4-Guanidinobutanoate <=> 4-Aminobutanoate. 4-Guanidinobutanoate + H2O <=> 4-Aminobutanoate + Urea (R01990, EC 3.5.3.7). Catalysed by guanidinobutyrase: speB (E5678_02100), speB (E5678_02345).
  4-Guanidinobutanal => 4-Guanidinobutanoate. 4-Guanidinobutanal + NAD+ + H2O <=> 4-Guanidinobutanoate + NADH + H+ (R03177, EC 1.2.1.54). Catalysed by 4-guanidinobutyraldehyde dehydrogenase / NAD-dependent aldehyde dehydrogenase: E5678_17025.
  4-Aminobutyraldehyde => 4-Aminobutanoate. 4-Aminobutyraldehyde + NADP+ + H2O <=> 4-Aminobutanoate + NADPH + H+ (R01986, EC 1.2.1.3). Catalysed by aldehyde dehydrogenase (NAD+): E5678_13145, E5678_13975, E5678_17340.
  4-Aminobutyraldehyde => 4-Aminobutanoate. 4-Aminobutyraldehyde + NAD+ + H2O <=> 4-Aminobutanoate + NADH + H+ (R02549, EC 1.2.1.3, 1.2.1.-). Catalysed by aldehyde dehydrogenase (NAD+): E5678_13145, E5678_13975, E5678_17340; 4-guanidinobutyraldehyde dehydrogenase / NAD-dependent aldehyde dehydrogenase: E5678_17025.
  Putrescine => 4-Aminobutyraldehyde. Putrescine + Pyruvate <=> 4-Aminobutyraldehyde + L-Alanine (R08714, EC 2.6.1.113). Catalysed by putrescine---pyruvate transaminase: E5678_17050.
  Creatinine <=> Creatine. Creatinine + H2O <=> Creatine (R01884, EC 3.5.2.10). Catalysed by creatinine amidohydrolase: E5678_15330.
  L-Glutamate 5-semialdehyde => L-Glutamate. L-Glutamate 5-semialdehyde + NAD+ + H2O <=> L-Glutamate + NADH + H+ (R00245, EC 1.2.1.88). Catalysed by RHH-type transcriptional regulator, proline utilization regulon repressor / proline dehydrogenase / delta 1-pyrroline-5-carboxylate dehydrogenase: E5678_14830.
  (S)-1-Pyrroline-5-carboxylate => L-Glutamate. (S)-1-Pyrroline-5-carboxylate + NAD+ + 2 H2O <=> L-Glutamate + NADH + H+ (R00707, EC 1.2.1.88). Catalysed by RHH-type transcriptional regulator, proline utilization regulon repressor / proline dehydrogenase / delta 1-pyrroline-5-carboxylate dehydrogenase: E5678_14830.
  L-Proline => Hydroxyproline. L-Proline + 2-Oxoglutarate + Oxygen <=> Hydroxyproline + Succinate + CO2 (R01252, EC 1.14.11.2). Catalysed by prolyl 4-hydroxylase: E5678_21230.
  L-1-Pyrroline-3-hydroxy-5-carboxylate => Hydroxyproline. Hydroxyproline + NAD+ <=> L-1-Pyrroline-3-hydroxy-5-carboxylate + NADH + H+ (R03291, EC 1.5.1.2). Catalysed by pyrroline-5-carboxylate reductase: E5678_14505.
  L-1-Pyrroline-3-hydroxy-5-carboxylate => Hydroxyproline. Hydroxyproline + NADP+ <=> L-1-Pyrroline-3-hydroxy-5-carboxylate + NADPH + H+ (R03293, EC 1.5.1.2). Catalysed by pyrroline-5-carboxylate reductase: E5678_14505.
  L-4-Hydroxyglutamate semialdehyde => L-erythro-4-Hydroxyglutamate. L-erythro-4-Hydroxyglutamate + NADH + H+ <=> L-4-Hydroxyglutamate semialdehyde + NAD+ + H2O (R05051, EC 1.2.1.88). Catalysed by RHH-type transcriptional regulator, proline utilization regulon repressor / proline dehydrogenase / delta 1-pyrroline-5-carboxylate dehydrogenase: E5678_14830.
  L-erythro-4-Hydroxyglutamate => (4R)-4-Hydroxy-2-oxoglutarate. D-Aspartate + (4R)-4-Hydroxy-2-oxoglutarate <=> Oxaloacetate + L-erythro-4-Hydroxyglutamate (R05053, EC 2.6.1.21). Catalysed by D-alanine transaminase: E5678_15295.
  L-1-Pyrroline-3-hydroxy-5-carboxylate => L-erythro-4-Hydroxyglutamate. L-1-Pyrroline-3-hydroxy-5-carboxylate + NAD+ + 2 H2O <=> L-erythro-4-Hydroxyglutamate + NADH + H+ (R04444, EC 1.2.1.88). Catalysed by RHH-type transcriptional regulator, proline utilization regulon repressor / proline dehydrogenase / delta 1-pyrroline-5-carboxylate dehydrogenase: E5678_14830.
  L-1-Pyrroline-3-hydroxy-5-carboxylate => L-erythro-4-Hydroxyglutamate. L-1-Pyrroline-3-hydroxy-5-carboxylate + NADP+ + 2 H2O <=> L-erythro-4-Hydroxyglutamate + NADPH + H+ (R04445, EC 1.2.1.88). Catalysed by RHH-type transcriptional regulator, proline utilization regulon repressor / proline dehydrogenase / delta 1-pyrroline-5-carboxylate dehydrogenase: E5678_14830.
  L-Ornithine <=> L-Proline. L-Ornithine <=> L-Proline + Ammonia (R00671, EC 4.3.1.12). Catalysed by ornithine cyclodeaminase: E5678_11090.
  Peptide => L-Proline. Peptide + H2O <=> L-Proline + Peptide (R00135, EC 3.4.11.5). Catalysed by proline iminopeptidase: E5678_01700, pip (E5678_10465).

The pathway described above: Arginine and proline metabolism - Hydrogenophaga sp. PAMC20947
KEGG pathway hyc00330
Class: Metabolism > Amino acid metabolism

Modules complete in this genome:
  Polyamine biosynthesis, arginine => agmatine => putrescine => spermidine (M00133)
  Proline biosynthesis, glutamate => proline (M00015)
  Proline degradation, proline => glutamate (M00970)
